AGORA2 Cutibacterium acnes HL037PA1: Glutamate metabolism
Organism: Cutibacterium acnes HL037PA1
8 reactions and 13 genes.

- D-Glutamate <=> L-glutamate in the cytosol. glutamate racemase (EC 5.1.1.3), encoded by 765122.3.896.peg.
- ATP + L-glutamate + H+ <=> ADP + L-Glutamyl 1-phosphate in the cytosol. ATP:L-glutamate 1-phosphotransferase, encoded by WP_002515585.1 or HMPREF9620_RS02775 or WP_002515073.1.
- ATP + L-glutamate + Ammonium => ADP + L-glutamine + H+ + phosphate in the cytosol. Glutamine Synthetase (EC 6.3.1.2), encoded by 765122.3.1634_18.peg or 765122.3.1642_18.peg.
- 2 L-glutamate + NADP+ <=> 2-Oxoglutarate + L-glutamine + H+ + NADPH in the cytosol. L-Glutamate:NADP+ oxidoreductase (transaminating) (EC 1.4.1.13), encoded by HMPREF9620_RS01305 and HMPREF9620_RS01300.
- 2-Oxoglutarate + L-glutamine + H+ + NADH => 2 L-glutamate + NAD+ in the cytosol. glutamate synthase (NADH2) (EC 1.4.1.13), encoded by 765122.3.2105_1.peg or 765122.3.2106_2.peg or 765122.3.629_2.peg.
- L-glutamate + H2O + NAD+ => 2-Oxoglutarate + H+ + NADH + Ammonium in the cytosol. glutamate dehydrogenase (NAD) (EC 1.4.1.4), encoded by 765122.3.2311_7.peg.
- 1-Pyrroline-5-carboxylate + 2 H2O + NAD+ => L-glutamate + H+ + NADH in the cytosol. 1-pyrroline-5-carboxylate dehydrogenase (EC 1.5.1.12), encoded by HMPREF9620_RS03710.
- L-Glutamate 5-semialdehyde + H2O + NAD+ => L-glutamate + 2 H+ + NADH in the cytosol. 1-pyrroline-5-carboxylate dehydrogenase (EC 1.5.1.12), encoded by HMPREF9620_RS03710.

Genes: WP_002515585.1, HMPREF9620_RS02775, WP_002515073.1, 765122.3.1634_18.peg, 765122.3.1642_18.peg, 765122.3.2311_7.peg, HMPREF9620_RS01305, HMPREF9620_RS01300, 765122.3.896.peg, 765122.3.2105_1.peg, 765122.3.2106_2.peg, 765122.3.629_2.peg, HMPREF9620_RS03710